Vitamin B12 metabolism in Staphylococcus aureus M1215
Subsystem of AGORA2 Staphylococcus aureus M1215, a genome-scale metabolic model of Staphylococcus aureus M1215, version 2.01. It holds 11 reactions and 3 genes.

1. Cobinamide adenyltransferase, EC 2.5.1.17
   ATP + Cobinamide + proton <=> Adenosyl cobinamide + triphosphate(5-)  (cytosol)
   MetaNetX MNXR81868

2. Adenosyl cobinamide kinase, EC 2.7.1.156
   Adenosyl cobinamide + ATP => Adenosyl cobinamide phosphate + ADP + proton  (cytosol)
   MetaNetX MNXR81559

3. Adenosyl cobinamide phosphate guanyltransferase, EC 2.7.1.156
   Adenosyl cobinamide phosphate + GTP + proton => Adenosine-GDP-cobinamide + Diphosphate  (cytosol)
   MetaNetX MNXR356

4. Adenosylcobalamin 5-phosphate synthase, EC 3.1.3.73
   Adenosine-GDP-cobinamide + N1-(alpha-D-ribosyl)-5,6-dimethylbenzimidazole => Adenosylcobalamin + GMP + proton  (cytosol)
   MetaNetX MNXR81563

5. cob(I)alamin adenosyltransferase, EC 2.5.1.17
   ATP + Cob(I)alamin + proton <=> Adenosylcobalamin + triphosphate(5-)  (cytosol)
   MetaNetX MNXR81874

6. Oxygen Independent coproporphyrinogen-III oxidase, EC 1.3.99.22
   2 S-Adenosyl-L-methionine + Coproporphyrinogen III => 2 Carbon dioxide + 2 5-Deoxyadenosine + 2 L-methionine + Protoporphyrinogen IX  (cytosol)
   MetaNetX MNXR1273

7. alpha-ribazole 5-phosphate phosphatase, EC 3.1.3.-
   N1-(5-Phospho-alpha-D-ribosyl)-5,6-dimethylbenzimidazole + Water => hydrogenphosphate + N1-(alpha-D-ribosyl)-5,6-dimethylbenzimidazole  (cytosol)
   MetaNetX MNXR4671

8. S adenosyl L methionine uroporphyrinogen III C methyltransferase
   S-Adenosyl-L-methionine + Uroporphyrinogen III <=> S-Adenosyl-L-homocysteine + proton + Precorrin 1  (cytosol)
   Genes: U77_RS13005
   MetaNetX MNXR5475

9. S adenosyl L methionine precorrin 1 C methyltransferase
   S-Adenosyl-L-methionine + Precorrin 1 <=> S-Adenosyl-L-homocysteine + dihydrosirohydrochlorin  (cytosol)
   Genes: U77_RS13005
   MetaNetX MNXR6043

10. sirohydrochlorin dehydrogenase (NAD), EC 1.3.1.76, 2.1.1.107
   dihydrosirohydrochlorin + Nicotinamide adenine dinucleotide => proton + Nicotinamide adenine dinucleotide - reduced + sirohydrochlorin  (cytosol)
   Genes: 1158476.3.1524_2.peg or 1158476.3.1745_1.peg
   MetaNetX MNXR69898

11. sirohydrochlorin ferrochelatase, EC 2.1.1.107, 1.3.1.76, 4.99.1.4
   Fe2+ + sirohydrochlorin => 3 proton + Siroheme  (cytosol)
   MetaNetX MNXR69900